One subsystem of Gut microbiome atlas model msp_0409, a genome-scale metabolic model of Pyramidobacter piscolens (metagenomic species pangenome msp_0409): 7 reactions.
The model file names no subsystems; reactions are grouped by the subsystem or pathway that their identifiers have in BiGG, VMH, KEGG or MetaCyc, so a group may be only a fragment of its pathway.

1. rxn03644, EC 5.-.-.-
   D-arabino-6-Phospho-hex-3-ulose ⇌ D-fructose-6-phosphate  (cytosol)

2. ATP:D-fructose-6-phosphate 1-phosphotransferase, EC 2.7.1.11
   ATP + D-fructose-6-phosphate → ADP + D-fructose-1,6-bisphosphate  (cytosol)

3. D-Fructose-1,6-bisphosphate 1-phosphohydrolase, EC 3.1.3.11
   H2O + D-fructose-1,6-bisphosphate → Phosphate + H+ + D-fructose-6-phosphate  (cytosol)

4. D-Fructose-1,6-bisphosphate D-glyceraldehyde-3-phosphate-lyase, EC 4.1.2.13
   D-fructose-1,6-bisphosphate ⇌ Glycerone-phosphate + Glyceraldehyde3-phosphate  (cytosol)

5. rxn07849, EC 1.2.99.5
   H2O + Formylmethanofuran ⇌ Formate + Methanofuran  (cytosol)

6. Formate:NADP+ oxidoreductase, EC 1.2.1.43
   NADP + Formate → NADPH + CO2  (cytosol)

7. Methanol: coenzyme M methyltransferase, EC 2.1.1.-, 2.1.1.90
   Methanol + CoM → H2O + Methyl CoM  (cytosol)

Subsystem: Methane metabolism